beta-Alanine metabolism in Gordonia terrae
Subsystem of KBase model GCF_001698225.1, a genome-scale metabolic model of Gordonia terrae. It holds 5 reactions and 52 genes.
The model file names no subsystems; reactions are grouped by the subsystem or pathway that their identifiers have in BiGG, VMH, KEGG or MetaCyc, so a group may be only a fragment of its pathway.

- NAD + CoA + 3-Oxopropanoate <-> NADH + CO2 + Acetyl-CoA in the cytosol. 3-Oxopropanoate:NAD+ oxidoreductase (decarboxylating, CoA-acetylating) (EC 1.2.1.18, 1.2.1.27), encoded by BCM27_RS20125.
- 3-Hydroxypropanoyl-CoA <-> H2O + Acrylyl-CoA in the cytosol. 3-Hydroxypropionyl-CoA hydro-lyase (EC 4.2.1.116, 4.2.1.17), encoded by BCM27_RS18995 and BCM27_RS17180 and BCM27_RS16500 and BCM27_RS19100 and BCM27_RS13890 and BCM27_RS05160 and BCM27_RS09250 and BCM27_RS05005 and BCM27_RS16040 and BCM27_RS00915 and BCM27_RS12550 and BCM27_RS17630 and BCM27_RS02590 and BCM27_RS19170 and BCM27_RS17200 and BCM27_RS21650 and BCM27_RS07035 and BCM27_RS04480 and BCM27_RS19230 and BCM27_RS08000 and BCM27_RS16835 and BCM27_RS14725 and BCM27_RS02560 and BCM27_RS09070 and BCM27_RS21610 and BCM27_RS04230 and BCM27_RS13200 and BCM27_RS20415.
- L-Aspartate + H+ -> CO2 + beta-Alanine in the cytosol. L-aspartate 1-carboxy-lyase (beta-alanine-forming) (EC 4.1.1.11, 4.1.1.15), encoded by panD.
- NADH + 2 H+ + beta-Alanine <-> H2O + NAD + 3-Aminopropanal in the cytosol. 3-aminopropanal:NAD+ oxidoreductase (EC 1.2.1.-, 1.2.1.19, 1.2.1.3), encoded by BCM27_RS01175 and BCM27_RS17650 and BCM27_RS08400 and BCM27_RS05300 and BCM27_RS06140 and exaC and BCM27_RS20550 and BCM27_RS04515 and BCM27_RS22020 and BCM27_RS19715 and BCM27_RS19145 and BCM27_RS12875 and BCM27_RS18990 and BCM27_RS04910 and BCM27_RS19825 and BCM27_RS09440 and BCM27_RS23230 and BCM27_RS02615 and BCM27_RS18915 and BCM27_RS20705 and BCM27_RS24180.
- ATP + beta-Alanine + Pantoate -> PPi + AMP + 2 H+ + PAN in the cytosol. (R)-Pantoate:beta-alanine ligase (AMP-forming) (EC 6.3.2.1), encoded by panC.